filtered-Reactions.tbl (DriesClose/Validation-PaRMMoSaHN): folate transformations I
Organism: an organism or community that the file does not name
4 reactions and 2 genes.

- NADP + 5-10-Methylenetetrahydrofolate <=> NADPH + 5-10-Methenyltetrahydrofolate in the cytosol. 5,10-methylenetetrahydrofolate:NADP+ oxidoreductase (EC 1.5.1.5), encoded by EGBHEG_22050.
- H2O + 5-10-Methenyltetrahydrofolate <=> H+ + 10-Formyltetrahydrofolate in the cytosol. 5,10-Methenyltetrahydrofolate 5-hydrolase(decyclizing) (EC 3.5.4.9), encoded by EGBHEG_22050.
- H2O + Glycine + 5-10-Methylenetetrahydrofolate <=> L-Serine + Tetrahydrofolate in the cytosol. 5,10-Methylenetetrahydrofolate:glycine hydroxymethyltransferase (EC 2.1.2.1), encoded by EGBHEG_00590.
- L-Serine + H4MPT => H2O + Glycine + 5,10-Methylenetetrahydromethanopterin in the cytosol. 5,10-methylenetetrahydromethanopterin:glycine hydroxymethyltransferase (EC 2.1.2.1), encoded by EGBHEG_00590.

Genes: EGBHEG_00590, EGBHEG_22050